Nucleotide metabolism - Klebsiella ornithinolytica B6
KEGG pathway ror01232
Organism: Klebsiella ornithinolytica B6 (Prokaryotes > Bacteria > Enterobacteria > Klebsiella)
Genes are placed on KEGG's reference pathway by orthology. The organism may not use every step.
Class: Pathway map

## Deoxyribonucleotide biosynthesis, ADP/GDP/CDP/UDP => dATP/dGTP/dCTP/dUTP (module M00053, complete in this genome)
1. ADP => dADP. dADP + Thioredoxin disulfide + H2O <=> Thioredoxin + ADP (R02017, EC 1.17.4.1). Catalysed by ribonucleoside-diphosphate reductase alpha chain: RORB6_01300, RORB6_24180; ribonucleoside-diphosphate reductase beta chain: nrdB (RORB6_01295), nrdF (RORB6_24175).
2. dADP <=> dATP. ATP + dADP <=> ADP + dATP (R01137, EC 2.7.4.6). Catalysed by nucleoside-diphosphate kinase: ndk (RORB6_00330).
3. New starting compound: GDP => dGDP. dGDP + Thioredoxin disulfide + H2O <=> GDP + Thioredoxin (R02019, EC 1.17.4.1). Catalysed by ribonucleoside-diphosphate reductase alpha chain: RORB6_01300, RORB6_24180; ribonucleoside-diphosphate reductase beta chain: nrdB, nrdF.
4. dGDP <=> dGTP. ATP + dGDP <=> ADP + dGTP (R01857, EC 2.7.4.6). Catalysed by nucleoside-diphosphate kinase: ndk.
5. New starting compound: CDP => dCDP. dCDP + Thioredoxin disulfide + H2O <=> Thioredoxin + CDP (R02024, EC 1.17.4.1). Catalysed by ribonucleoside-diphosphate reductase alpha chain: RORB6_01300, RORB6_24180; ribonucleoside-diphosphate reductase beta chain: nrdB, nrdF.
6. dCDP <=> dCTP. ATP + dCDP <=> ADP + dCTP (R02326, EC 2.7.4.6). Catalysed by nucleoside-diphosphate kinase: ndk.
7. New starting compound: UDP <=> dUDP. dUDP + Thioredoxin disulfide + H2O <=> Thioredoxin + UDP (R02018, EC 1.17.4.1). Catalysed by ribonucleoside-diphosphate reductase alpha chain: RORB6_01300, RORB6_24180; ribonucleoside-diphosphate reductase beta chain: nrdB, nrdF.
8. dUDP <=> dUTP. ATP + dUDP <=> ADP + dUTP (R02331, EC 2.7.4.6). Catalysed by nucleoside-diphosphate kinase: ndk.

## Pyrimidine deoxyribonucleotide biosynthesis, UDP => dTTP (module M00938, complete in this genome)
1. UDP <=> dUDP. Reaction R02018 (RORB6_01300, RORB6_24180, nrdB, nrdF), as in step 7 of module M00053.
2. dUDP <=> dUTP. Reaction R02331 (ndk), as in step 8 of module M00053.
3. dUTP => dUMP. dUTP + H2O <=> dUMP + Diphosphate (R02100, EC 3.6.1.23). Catalysed by dUTP diphosphatase: dut (RORB6_19345).
4. dUMP => dTMP. dUMP + 5,10-Methylenetetrahydrofolate <=> Dihydrofolate + dTMP (R02101, EC 2.1.1.45). Catalysed by thymidylate synthase: thyA (RORB6_23385).
5. dTMP => dTDP. ATP + dTMP <=> ADP + dTDP (R02094, EC 2.7.4.9). Catalysed by dTMP kinase: tmk (RORB6_09180).
6. dTDP <=> dTTP. ATP + dTDP <=> ADP + dTTP (R02093, EC 2.7.4.6). Catalysed by nucleoside-diphosphate kinase: ndk.

## Guanine ribonucleotide biosynthesis, IMP => GDP,GTP (module M00050, complete in this genome)
1. IMP => Xanthosine 5'-phosphate. IMP + NAD+ + H2O <=> Xanthosine 5'-phosphate + NADH + H+ (R01130, EC 1.1.1.205). Catalysed by IMP dehydrogenase: RORB6_00385.
2. Xanthosine 5'-phosphate => GMP. ATP + Xanthosine 5'-phosphate + Ammonia <=> AMP + Diphosphate + GMP (R01230, EC 6.3.5.2). Catalysed by GMP synthase (glutamine-hydrolysing): guaA (RORB6_00390), RORB6_00650, RORB6_06435. Alternatively: ATP + Xanthosine 5'-phosphate + L-Glutamine + H2O <=> AMP + Diphosphate + GMP + L-Glutamate (R01231, EC 6.3.5.2). Catalysed by GMP synthase (glutamine-hydrolysing): guaA, RORB6_00650, RORB6_06435.
3. GMP <=> GDP. ATP + GMP <=> ADP + GDP (R00332, EC 2.7.4.8). Catalysed by guanylate kinase: gmk (RORB6_19310).
4. GDP <=> GTP. ATP + GDP <=> ADP + GTP (R00330, EC 2.7.4.6). Catalysed by nucleoside-diphosphate kinase: ndk.

## Pyrimidine ribonucleotide biosynthesis, UMP => UDP/UTP,CDP/CTP (module M00052, complete in this genome)
1. UMP <=> UDP. ATP + UMP <=> ADP + UDP (R00158, EC 2.7.4.22). Catalysed by uridylate kinase: pyrH (RORB6_14255).
2. UDP <=> UTP. ATP + UDP <=> ADP + UTP (R00156, EC 2.7.4.6). Catalysed by nucleoside-diphosphate kinase: ndk.
3. UTP => CTP. ATP + UTP + Ammonia <=> ADP + Orthophosphate + CTP (R00571, EC 6.3.4.2). Catalysed by CTP synthase: pyrG (RORB6_23670). Alternatively: ATP + UTP + L-Glutamine + H2O <=> ADP + Orthophosphate + CTP + L-Glutamate (R00573, EC 6.3.4.2). Catalysed by CTP synthase: pyrG.
4. CTP <=> CDP. ATP + CDP <=> ADP + CTP (R00570, EC 2.7.4.6). Catalysed by nucleoside-diphosphate kinase: ndk.

## Adenine ribonucleotide biosynthesis, IMP => ADP,ATP (module M00049, complete in this genome)
1. IMP => N6-(1,2-Dicarboxyethyl)-AMP. GTP + IMP + L-Aspartate <=> GDP + Orthophosphate + N6-(1,2-Dicarboxyethyl)-AMP (R01135, EC 6.3.4.4). Catalysed by adenylosuccinate synthase: RORB6_16695.
2. N6-(1,2-Dicarboxyethyl)-AMP => AMP. N6-(1,2-Dicarboxyethyl)-AMP <=> Fumarate + AMP (R01083, EC 4.3.2.2). Catalysed by adenylosuccinate lyase: RORB6_08950.
3. AMP <=> ADP. ATP + AMP <=> 2 ADP (R00127, EC 2.7.4.3). Catalysed by adenylate kinase: adk (RORB6_12945).
4. ADP <=> ATP. ATP + NDP <=> ADP + Nucleoside triphosphate (R00331, EC 2.7.4.6). Catalysed by nucleoside-diphosphate kinase: ndk.

## Adenine ribonucleotide degradation, AMP => Urate (module M00958, partly present)
1. AMP => IMP. Reaction R00181. No gene is listed for this step.
2. IMP => Inosine. IMP + H2O <=> Inosine + Orthophosphate (R01126, EC 3.1.3.5, 3.1.3.-). Catalysed by 5'-nucleotidase: RORB6_11625; 5'/3'-nucleotidase: RORB6_15870, surE (RORB6_23775); 5'-nucleotidase / UDP-sugar diphosphatase: ushA (RORB6_12920); GMP/IMP 5'-nucleotidase: RORB6_20580.
3. From the substrate of step 1: AMP => Adenosine. AMP + H2O <=> Adenosine + Orthophosphate (R00183, EC 3.1.3.5). Catalysed by 5'-nucleotidase: RORB6_11625; 5'/3'-nucleotidase: RORB6_15870, surE; 5'-nucleotidase / UDP-sugar diphosphatase: ushA.
4. Adenosine => Inosine. Adenosine + H2O <=> Inosine + Ammonia (R01560, EC 3.5.4.4). Catalysed by adenosine deaminase: RORB6_05140; purine-nucleoside/S-methyl-5'-thioadenosine phosphorylase / adenosine deaminase: RORB6_04310, RORB6_24645.
5. Inosine <=> Hypoxanthine. Inosine + Orthophosphate <=> Hypoxanthine + alpha-D-Ribose 1-phosphate (R01863, EC 2.4.2.1). Catalysed by purine-nucleoside phosphorylase: RORB6_15280; purine-nucleoside/S-methyl-5'-thioadenosine phosphorylase / adenosine deaminase: RORB6_04310, RORB6_24645; purine/pyrimidine-nucleoside phosphorylase: RORB6_13555.
6. Hypoxanthine => Xanthine. Reaction R01768 or R01769. No gene is listed for this step.
7. Xanthine => Urate. Reaction R02103 or R02107. No gene is listed for this step.

## Guanine ribonucleotide degradation, GMP => Urate (module M00959, partly present)
1. GMP => Guanosine. GMP + H2O <=> Guanosine + Orthophosphate (R01227, EC 3.1.3.5, 3.1.3.-). Catalysed by 5'-nucleotidase: RORB6_11625; 5'/3'-nucleotidase: RORB6_15870, surE; 5'-nucleotidase / UDP-sugar diphosphatase: ushA; GMP/IMP 5'-nucleotidase: RORB6_20580.
2. Guanosine <=> Guanine. Guanosine + Orthophosphate <=> Guanine + alpha-D-Ribose 1-phosphate (R02147, EC 2.4.2.1). Catalysed by purine-nucleoside phosphorylase: RORB6_15280; purine-nucleoside/S-methyl-5'-thioadenosine phosphorylase / adenosine deaminase: RORB6_04310, RORB6_24645; purine/pyrimidine-nucleoside phosphorylase: RORB6_13555.
3. Guanine => Xanthine. Guanine + H2O <=> Xanthine + Ammonia (R01676, EC 3.5.4.3). Catalysed by guanine deaminase: RORB6_00795, RORB6_09710.
4. Xanthine => Urate. Reaction R02103 or R02107. No gene is listed for this step.

## Further reactions
* AMP => Adenine. AMP + H2O <=> Adenine + D-Ribose 5-phosphate (R00182, EC 3.2.2.4). Catalysed by AMP nucleosidase: RORB6_02460; pyrimidine/purine-5'-nucleotide nucleosidase: RORB6_23600.
* Adenine <=> AMP. AMP + Diphosphate <=> Adenine + 5-Phospho-alpha-D-ribose 1-diphosphate (R00190, EC 2.4.2.7). Catalysed by adenine phosphoribosyltransferase: RORB6_12970.
* Adenine => Hypoxanthine. Adenine + H2O <=> Hypoxanthine + Ammonia (R01244, EC 3.5.4.2). Catalysed by adenine deaminase: RORB6_01755.
* Hypoxanthine => IMP. IMP + Diphosphate <=> Hypoxanthine + 5-Phospho-alpha-D-ribose 1-diphosphate (R01132, EC 2.4.2.8). Catalysed by hypoxanthine phosphoribosyltransferase: RORB6_14530.
* GMP => IMP. IMP + Ammonia + NADP+ <=> GMP + NADPH + H+ (R01134, EC 1.7.1.7). Catalysed by GMP reductase: RORB6_14705.
* dGTP => Deoxyguanosine. dGTP + H2O <=> Deoxyguanosine + Triphosphate (R01856, EC 3.1.5.1). Catalysed by dGTPase: RORB6_14300.
* dGMP => Deoxyguanosine. dGMP + H2O <=> Deoxyguanosine + Orthophosphate (R01968, EC 3.1.3.5, 3.1.3.89). Catalysed by 5'-nucleotidase: RORB6_11625; 5'/3'-nucleotidase: RORB6_15870, surE; 5'-deoxynucleotidase: RORB6_01110; 5'-nucleotidase / UDP-sugar diphosphatase: ushA.
* Deoxyguanosine <=> Guanine. Deoxyguanosine + Orthophosphate <=> Guanine + 2-Deoxy-D-ribose 1-phosphate (R01969, EC 2.4.2.1). Catalysed by purine-nucleoside phosphorylase: RORB6_15280.
* Guanine => GMP. GMP + Diphosphate <=> Guanine + 5-Phospho-alpha-D-ribose 1-diphosphate (R01229, EC 2.4.2.22, 2.4.2.8). Catalysed by hypoxanthine phosphoribosyltransferase: RORB6_14530; xanthine phosphoribosyltransferase: RORB6_13955.
* dGMP <=> dGDP. ATP + dGMP <=> ADP + dGDP (R02090, EC 2.7.4.8). Catalysed by guanylate kinase: gmk.
* CMP => Cytosine. CMP + H2O <=> Cytosine + D-Ribose 5-phosphate (R00510, EC 3.2.2.10). Catalysed by pyrimidine/purine-5'-nucleotide nucleosidase: RORB6_23600.
* Cytosine => Uracil. Cytosine + H2O <=> Uracil + Ammonia (R00974, EC 3.5.4.1). Catalysed by cytosine/creatinine deaminase: RORB6_03550, RORB6_11920, RORB6_20675.
* Uracil => UMP. UMP + Diphosphate <=> Uracil + 5-Phospho-alpha-D-ribose 1-diphosphate (R00966, EC 2.4.2.9). Catalysed by uracil phosphoribosyltransferase: upp (RORB6_00455).
* UMP => Uridine. UMP + H2O <=> Uridine + Orthophosphate (R00963, EC 3.1.3.5, 3.1.3.-). Catalysed by 5'-nucleotidase: RORB6_11625; 5'/3'-nucleotidase: RORB6_15870, surE; pyrimidine 5'-nucleotidase: RORB6_15325; 5'-nucleotidase / UDP-sugar diphosphatase: ushA.
* Uridine => UMP. ATP + Uridine <=> ADP + UMP (R00964, EC 2.7.1.48). Catalysed by uridine kinase: RORB6_01990.
* UMP => Uracil. UMP + H2O <=> Uracil + D-Ribose 5-phosphate (R12955, EC 3.2.2.10). Catalysed by pyrimidine/purine-5'-nucleotide nucleosidase: RORB6_23600.
* Uridine => UMP. GTP + Uridine <=> GDP + UMP (R00968, EC 2.7.1.48). Catalysed by uridine kinase: RORB6_01990.
* Uridine => Uracil. Uridine + H2O <=> Uracil + D-Ribose (R01080, EC 3.2.2.3, 3.2.2.8). Catalysed by pyrimidine-specific ribonucleoside hydrolase: rihA (RORB6_07005); non-specific riboncleoside hydrolase: RORB6_15105.
* Uridine <=> Uracil. Uridine + Orthophosphate <=> Uracil + alpha-D-Ribose 1-phosphate (R01876, EC 2.4.2.2, 2.4.2.3). Catalysed by uridine phosphorylase: RORB6_17745; purine/pyrimidine-nucleoside phosphorylase: RORB6_13555.
* CMP => Cytidine. CMP + H2O <=> Cytidine + Orthophosphate (R00511, EC 3.1.3.5, 3.1.3.-). Catalysed by 5'-nucleotidase: RORB6_11625; 5'/3'-nucleotidase: RORB6_15870, surE; pyrimidine 5'-nucleotidase: RORB6_15325; 5'-nucleotidase / UDP-sugar diphosphatase: ushA.
* Cytidine => CMP. ATP + Cytidine <=> ADP + CMP (R00513, EC 2.7.1.48). Catalysed by uridine kinase: RORB6_01990.
* CMP <=> CDP. ATP + CMP <=> ADP + CDP (R00512, EC 2.7.4.25). Catalysed by CMP/dCMP kinase: cmk (RORB6_10445).
* Cytidine => CMP. GTP + Cytidine <=> GDP + CMP (R00517, EC 2.7.1.48). Catalysed by uridine kinase: RORB6_01990.
* Cytidine => Uridine. Cytidine + H2O <=> Uridine + Ammonia (R01878, EC 3.5.4.5). Catalysed by cytidine deaminase: RORB6_01600.
* Cytidine => Cytosine. Cytidine + H2O <=> Cytosine + D-Ribose (R02137, EC 3.2.2.8). Catalysed by pyrimidine-specific ribonucleoside hydrolase: rihA; non-specific riboncleoside hydrolase: RORB6_15105.
* Cytidine <=> Cytosine. Cytidine + Orthophosphate <=> Cytosine + alpha-D-Ribose 1-phosphate (R02296, EC 2.4.2.2). Catalysed by purine/pyrimidine-nucleoside phosphorylase: RORB6_13555.
* dCTP => dCMP. dCTP + H2O <=> dCMP + Diphosphate (R01668, EC 3.6.1.65). Catalysed by (d)CTP diphosphatase: RORB6_08610.
* dUMP => dUDP. ATP + dUMP <=> ADP + dUDP (R02098, EC 2.7.4.9). Catalysed by dTMP kinase: tmk.
* dUMP => Deoxyuridine. dUMP + H2O <=> Deoxyuridine + Orthophosphate (R02102, EC 3.1.3.5, 3.1.3.89, 3.1.3.-). Catalysed by 5'-nucleotidase: RORB6_11625; 5'/3'-nucleotidase: RORB6_15870, surE; 5'-deoxynucleotidase: RORB6_01110; pyrimidine 5'-nucleotidase: RORB6_15325; 5'-nucleotidase / UDP-sugar diphosphatase: ushA.
* Deoxyuridine => dUMP. ATP + Deoxyuridine <=> ADP + dUMP (R02099, EC 2.7.1.21). Catalysed by thymidine kinase: RORB6_03950.
* dCMP => Deoxycytidine. dCMP + H2O <=> Deoxycytidine + Orthophosphate (R01664, EC 3.1.3.5, 3.1.3.89, 3.1.3.-). Catalysed by 5'-nucleotidase: RORB6_11625; 5'/3'-nucleotidase: RORB6_15870, surE; 5'-deoxynucleotidase: RORB6_01110; pyrimidine 5'-nucleotidase: RORB6_15325; 5'-nucleotidase / UDP-sugar diphosphatase: ushA.
* dCMP <=> dCDP. ATP + dCMP <=> ADP + dCDP (R01665, EC 2.7.4.25). Catalysed by CMP/dCMP kinase: cmk.
* Deoxycytidine => Deoxyuridine. Deoxycytidine + H2O <=> Deoxyuridine + Ammonia (R02485, EC 3.5.4.5). Catalysed by cytidine deaminase: RORB6_01600.
* dCTP => dUTP. dCTP + H2O <=> dUTP + Ammonia (R02325, EC 3.5.4.13). Catalysed by dCTP deaminase: dcd (RORB6_01995).
* dTMP => Thymidine. dTMP + H2O <=> Thymidine + Orthophosphate (R01569, EC 3.1.3.5, 3.1.3.89, 3.1.3.-). Catalysed by 5'-nucleotidase: RORB6_11625; 5'/3'-nucleotidase: RORB6_15870, surE; 5'-deoxynucleotidase: RORB6_01110; pyrimidine 5'-nucleotidase: RORB6_15325; 5'-nucleotidase / UDP-sugar diphosphatase: ushA.
* Thymidine => dTMP. ATP + Thymidine <=> ADP + dTMP (R01567, EC 2.7.1.21). Catalysed by thymidine kinase: RORB6_03950.
* dTMP => Thymine. dTMP + H2O <=> Thymine + 2-Deoxy-D-ribose 1-phosphate (R12956, EC 3.2.2.10). Catalysed by pyrimidine/purine-5'-nucleotide nucleosidase: RORB6_23600.
* Thymidine <=> Thymine. Thymidine + Orthophosphate <=> Thymine + 2-Deoxy-D-ribose 1-phosphate (R01570, EC 2.4.2.2, 2.4.2.4). Catalysed by thymidine phosphorylase: deoA (RORB6_15290); purine/pyrimidine-nucleoside phosphorylase: RORB6_13555.
* dTTP => dTMP. dTTP + H2O <=> dTMP + Diphosphate (R11323, EC 3.6.1.9, 3.6.1.-). Catalysed by nucleoside triphosphate diphosphatase: mazG (RORB6_23665); nucleoside triphosphate pyrophosphatase: RORB6_21140.
* Inosine <=> IMP. ATP + Inosine <=> ADP + IMP (R01131, EC 2.7.1.73). Catalysed by inosine kinase: RORB6_12935.
* Adenosine <=> Adenine. Adenosine + Orthophosphate <=> Adenine + alpha-D-Ribose 1-phosphate (R01561, EC 2.4.2.1). Catalysed by purine-nucleoside phosphorylase: RORB6_15280; purine-nucleoside/S-methyl-5'-thioadenosine phosphorylase / adenosine deaminase: RORB6_04310, RORB6_24645; purine/pyrimidine-nucleoside phosphorylase: RORB6_13555.
* Xanthine => Xanthosine 5'-phosphate. Xanthosine 5'-phosphate + Diphosphate <=> Xanthine + 5-Phospho-alpha-D-ribose 1-diphosphate (R02142, EC 2.4.2.22, 2.4.2.8). Catalysed by hypoxanthine phosphoribosyltransferase: RORB6_14530; xanthine phosphoribosyltransferase: RORB6_13955.
* Xanthosine 5'-phosphate => Xanthosine. Xanthosine 5'-phosphate + H2O <=> Xanthosine + Orthophosphate (R02719, EC 3.1.3.5). Catalysed by 5'-nucleotidase: RORB6_11625; 5'/3'-nucleotidase: RORB6_15870, surE; 5'-nucleotidase / UDP-sugar diphosphatase: ushA.
* Xanthosine <=> Xanthine. Xanthosine + Orthophosphate <=> Xanthine + alpha-D-Ribose 1-phosphate (R02297, EC 2.4.2.1). Catalysed by purine-nucleoside phosphorylase: RORB6_15280; purine/pyrimidine-nucleoside phosphorylase: RORB6_13555.
* ATP => AMP. ATP + H2O <=> AMP + Diphosphate (R00087, EC 3.6.1.9). Catalysed by nucleoside triphosphate diphosphatase: mazG.
* ATP => dATP. ATP + Formate <=> dATP + CO2 + H2O (R11634, EC 1.1.98.6). Catalysed by ribonucleoside-triphosphate reductase (formate): RORB6_16345.
* GTP => GMP. GTP + H2O <=> GMP + Diphosphate (R00426, EC 3.6.1.9). Catalysed by nucleoside triphosphate diphosphatase: mazG.
* GTP => dGTP. GTP + Formate <=> dGTP + CO2 + H2O (R11633, EC 1.1.98.6). Catalysed by ribonucleoside-triphosphate reductase (formate): RORB6_16345.
* UTP => UMP. UTP + H2O <=> UMP + Diphosphate (R00662, EC 3.6.1.9, 3.6.1.-). Catalysed by nucleoside triphosphate diphosphatase: mazG; nucleoside triphosphate pyrophosphatase: RORB6_21140; UTP pyrophosphatase: RORB6_21795.
* UTP => dUTP. UTP + Formate <=> dUTP + CO2 + H2O (R11635, EC 1.1.98.6). Catalysed by ribonucleoside-triphosphate reductase (formate): RORB6_16345.
* CTP => CMP. CTP + H2O <=> CMP + Diphosphate (R00515, EC 3.6.1.65, 3.6.1.9, 3.6.1.-). Catalysed by nucleoside triphosphate diphosphatase: mazG; nucleoside triphosphate pyrophosphatase: RORB6_21140; (d)CTP diphosphatase: RORB6_08610.
* CTP => dCTP. CTP + Formate <=> dCTP + CO2 + H2O (R11636, EC 1.1.98.6). Catalysed by ribonucleoside-triphosphate reductase (formate): RORB6_16345.
* Guanosine <=> GMP. ATP + Guanosine <=> ADP + GMP (R01228, EC 2.7.1.73). Catalysed by inosine kinase: RORB6_12935.
* XTP => Xanthosine 5'-phosphate. XTP + H2O <=> Xanthosine 5'-phosphate + Diphosphate (R02720, EC 3.6.1.66). Catalysed by XTP/dITP diphosphohydrolase: RORB6_22550.
* dIDP <=> dITP. ATP + dIDP <=> ADP + dITP (R03530, EC 2.7.4.6). Catalysed by nucleoside-diphosphate kinase: ndk.
* dITP => 2'-Deoxyinosine 5'-phosphate. dITP + H2O <=> 2'-Deoxyinosine 5'-phosphate + Diphosphate (R03531, EC 3.6.1.66). Catalysed by XTP/dITP diphosphohydrolase: RORB6_22550.
* 2'-Deoxyinosine 5'-phosphate => Deoxyinosine. 2'-Deoxyinosine 5'-phosphate + H2O <=> Deoxyinosine + Orthophosphate (R12958, EC 3.1.3.5, 3.1.3.89). Catalysed by 5'-nucleotidase: RORB6_11625; 5'/3'-nucleotidase: RORB6_15870, surE; 5'-deoxynucleotidase: RORB6_01110; 5'-nucleotidase / UDP-sugar diphosphatase: ushA.
* Deoxyinosine <=> Hypoxanthine. Deoxyinosine + Orthophosphate <=> Hypoxanthine + 2-Deoxy-D-ribose 1-phosphate (R02748, EC 2.4.2.1). Catalysed by purine-nucleoside phosphorylase: RORB6_15280.
* XTP => XDP. XTP + H2O <=> XDP + Orthophosphate (R12589, EC 3.6.1.73). Catalysed by inosine/xanthosine triphosphatase: RORB6_15235.
* ITP => IDP. ITP + H2O <=> IDP + Orthophosphate (R00719, EC 3.6.1.73). Catalysed by inosine/xanthosine triphosphatase: RORB6_15235.
* IDP <=> ITP. ATP + IDP <=> ADP + ITP (R00722, EC 2.7.4.6). Catalysed by nucleoside-diphosphate kinase: ndk.
* dAMP <=> dADP. ATP + dAMP <=> ADP + dADP (R01547, EC 2.7.4.3). Catalysed by adenylate kinase: adk.
* dAMP => Deoxyadenosine. dAMP + H2O <=> Deoxyadenosine + Orthophosphate (R02088, EC 3.1.3.5, 3.1.3.89). Catalysed by 5'-nucleotidase: RORB6_11625; 5'/3'-nucleotidase: RORB6_15870, surE; 5'-deoxynucleotidase: RORB6_01110; 5'-nucleotidase / UDP-sugar diphosphatase: ushA.
* Deoxyadenosine => Deoxyinosine. Deoxyadenosine + H2O <=> Deoxyinosine + Ammonia (R02556, EC 3.5.4.4). Catalysed by adenosine deaminase: RORB6_05140.
* Deoxyadenosine <=> Adenine. Deoxyadenosine + Orthophosphate <=> Adenine + 2-Deoxy-D-ribose 1-phosphate (R02557, EC 2.4.2.1). Catalysed by purine-nucleoside phosphorylase: RORB6_15280.

## Modules complete in this genome
* Adenine ribonucleotide biosynthesis, IMP => ADP,ATP (M00049)
* Guanine ribonucleotide biosynthesis, IMP => GDP,GTP (M00050)
* Pyrimidine ribonucleotide biosynthesis, UMP => UDP/UTP,CDP/CTP (M00052)
* Deoxyribonucleotide biosynthesis, ADP/GDP/CDP/UDP => dATP/dGTP/dCTP/dUTP (M00053)
* Pyrimidine deoxyribonucleotide biosynthesis, UDP => dTTP (M00938)
